Pathway: Biosynthesis of secondary metabolites - Shewanella mangrovisoli (part 2 of 3)
KEGG pathway smay01110
Organism: Shewanella mangrovisoli (Prokaryotes > Bacteria > other Gammaproteobacteria > Shewanella)
Derived from the reference map by orthology, which does not show that the pathway is active here.

[Phenylalanine biosynthesis, chorismate => phenylpyruvate => phenylalanine (module M00024, complete in this genome)]
2. Prephenate <=> Phenylpyruvate. Prephenate <=> Phenylpyruvate + H2O + CO2 (R01373, EC 4.2.1.51). Catalysed by chorismate mutase / prephenate dehydratase: K0H60_15065.
3. Phenylpyruvate <=> L-Phenylalanine. L-Phenylalanine + 2-Oxoglutarate <=> Phenylpyruvate + L-Glutamate (R00694, EC 2.6.1.1, 2.6.1.57, 2.6.1.9). Catalysed by aspartate aminotransferase: K0H60_10025; histidinol-phosphate aminotransferase: hisC; aromatic-amino-acid transaminase: K0H60_10655.

[Cysteine biosynthesis, serine => cysteine (module M00021, complete in this genome)]
1. L-Serine <=> O-Acetyl-L-serine. L-Serine + Acetyl-CoA <=> O-Acetyl-L-serine + CoA (R00586, EC 2.3.1.30). Catalysed by serine O-acetyltransferase: cysE (K0H60_11395).
2. O-Acetyl-L-serine + Hydrogen sulfide <=> L-Cysteine. O-Acetyl-L-serine + Hydrogen sulfide <=> L-Cysteine + Acetate (R00897, EC 2.5.1.47). Catalysed by cysteine synthase: cysK (K0H60_08105).

[C5 isoprenoid biosynthesis, non-mevalonate pathway (module M00096, partly present)]
1. D-Glyceraldehyde 3-phosphate + Pyruvate <=> 1-Deoxy-D-xylulose 5-phosphate. Pyruvate + D-Glyceraldehyde 3-phosphate <=> 1-Deoxy-D-xylulose 5-phosphate + CO2 (R05636, EC 2.2.1.7). Catalysed by 1-deoxy-D-xylulose-5-phosphate synthase: dxs (K0H60_14620).
2. 1-Deoxy-D-xylulose 5-phosphate <=> 2-C-Methyl-D-erythritol 4-phosphate. 2-C-Methyl-D-erythritol 4-phosphate + NADP+ <=> 1-Deoxy-D-xylulose 5-phosphate + NADPH + H+ (R05688, EC 1.1.1.267). Catalysed by 1-deoxy-D-xylulose-5-phosphate reductoisomerase: ispC (K0H60_14145).
3. 2-C-Methyl-D-erythritol 4-phosphate <=> 4-(Cytidine 5'-diphospho)-2-C-methyl-D-erythritol. 2-C-Methyl-D-erythritol 4-phosphate + CTP <=> 4-(Cytidine 5'-diphospho)-2-C-methyl-D-erythritol + Diphosphate (R05633, EC 2.7.7.60). Catalysed by 2-C-methyl-D-erythritol 4-phosphate cytidylyltransferase: ispD (K0H60_05955).
4. 4-(Cytidine 5'-diphospho)-2-C-methyl-D-erythritol <=> 2-Phospho-4-(cytidine 5'-diphospho)-2-C-methyl-D-erythritol. 4-(Cytidine 5'-diphospho)-2-C-methyl-D-erythritol + ATP <=> 2-Phospho-4-(cytidine 5'-diphospho)-2-C-methyl-D-erythritol + ADP (R05634, EC 2.7.1.148). Catalysed by 4-diphosphocytidyl-2-C-methyl-D-erythritol kinase: ispE (K0H60_04120).
5. 2-Phospho-4-(cytidine 5'-diphospho)-2-C-methyl-D-erythritol <=> 2-C-Methyl-D-erythritol 2,4-cyclodiphosphate. 2-Phospho-4-(cytidine 5'-diphospho)-2-C-methyl-D-erythritol <=> 2-C-Methyl-D-erythritol 2,4-cyclodiphosphate + CMP (R05637, EC 4.6.1.12). Catalysed by 2-C-methyl-D-erythritol 2,4-cyclodiphosphate synthase: ispF (K0H60_05960).
6. 2-C-Methyl-D-erythritol 2,4-cyclodiphosphate <=> 1-Hydroxy-2-methyl-2-butenyl 4-diphosphate. 2-C-Methyl-D-erythritol 2,4-cyclodiphosphate + 2 Reduced ferredoxin <=> 1-Hydroxy-2-methyl-2-butenyl 4-diphosphate + H2O + 2 Oxidized ferredoxin (R08689, EC 1.17.7.1). Catalysed by (E)-4-hydroxy-3-methylbut-2-enyl-diphosphate synthase: ispG (K0H60_06570). Alternatively: 1-Hydroxy-2-methyl-2-butenyl 4-diphosphate + H2O + Oxidized flavodoxin <=> 2-C-Methyl-D-erythritol 2,4-cyclodiphosphate + Reduced flavodoxin (R10859, EC 1.17.7.3). Catalysed by (E)-4-hydroxy-3-methylbut-2-enyl-diphosphate synthase: ispG.
7. 1-Hydroxy-2-methyl-2-butenyl 4-diphosphate <=> Isopentenyl diphosphate. 1-Hydroxy-2-methyl-2-butenyl 4-diphosphate + 2 Reduced ferredoxin + 2 H+ <=> Isopentenyl diphosphate + 2 Oxidized ferredoxin + H2O (R05884, EC 1.17.7.4). Catalysed by 4-hydroxy-3-methylbut-2-en-1-yl diphosphate reductase: ispH (K0H60_15685).
8. Isopentenyl diphosphate <=> Dimethylallyl diphosphate. Reaction R01123. No gene is listed for this step.

[Lysine biosynthesis, DAP aminotransferase pathway, aspartate => lysine (module M00527, partly present)]
1. L-Aspartate <=> 4-Phospho-L-aspartate. Reaction R00480 (lysC, K0H60_06010, thrA, K0H60_18100), as in step 1 of module M00018.
2. 4-Phospho-L-aspartate <=> L-Aspartate 4-semialdehyde. Reaction R02291 (K0H60_07705), as in step 2 of module M00018.
3. L-Aspartate 4-semialdehyde <=> (2S,4S)-4-Hydroxy-2,3,4,5-tetrahydrodipicolinate. L-Aspartate 4-semialdehyde + Pyruvate <=> (2S,4S)-4-Hydroxy-2,3,4,5-tetrahydrodipicolinate + H2O (R10147, EC 4.3.3.7). Catalysed by 4-hydroxy-tetrahydrodipicolinate synthase: dapA (K0H60_08605).
4. (2S,4S)-4-Hydroxy-2,3,4,5-tetrahydrodipicolinate <=> 2,3,4,5-Tetrahydrodipicolinate. 2,3,4,5-Tetrahydrodipicolinate + NAD+ + H2O <=> (2S,4S)-4-Hydroxy-2,3,4,5-tetrahydrodipicolinate + NADH + H+ (R04198, EC 1.17.1.8). Catalysed by 4-hydroxy-tetrahydrodipicolinate reductase: dapB (K0H60_05105). Alternatively: 2,3,4,5-Tetrahydrodipicolinate + NADP+ + H2O <=> (2S,4S)-4-Hydroxy-2,3,4,5-tetrahydrodipicolinate + NADPH + H+ (R04199, EC 1.17.1.8). Catalysed by 4-hydroxy-tetrahydrodipicolinate reductase: dapB.
5. 2,3,4,5-Tetrahydrodipicolinate <=> LL-2,6-Diaminoheptanedioate. Reaction R07613. No gene is listed for this step.
6. LL-2,6-Diaminoheptanedioate <=> meso-2,6-Diaminoheptanedioate (R02735, EC 5.1.1.7). Catalysed by diaminopimelate epimerase: dapF (K0H60_02300).
7. meso-2,6-Diaminoheptanedioate <=> L-Lysine. meso-2,6-Diaminoheptanedioate <=> L-Lysine + CO2 (R00451, EC 4.1.1.20). Catalysed by diaminopimelate decarboxylase: lysA (K0H60_02295).

[Photorespiration (module M00532, partly present)]
1. D-Ribulose 1,5-bisphosphate <=> 2-Phosphoglycolate + 3-Phospho-D-glycerate. Reaction R03140. No gene is listed for this step.
2. 2-Phosphoglycolate <=> Glycolate. 2-Phosphoglycolate + H2O <=> Glycolate + Orthophosphate (R01334, EC 3.1.3.18). Catalysed by phosphoglycolate phosphatase: K0H60_12960, K0H60_19405.
3. Glycolate + Oxygen <=> Glyoxylate + Hydrogen peroxide. Reaction R00475. No gene is listed for this step.
4. Hydrogen peroxide <=> Oxygen. 2 Hydrogen peroxide <=> Oxygen + 2 H2O (R00009, EC 1.11.1.6). Catalysed by catalase: katB (K0H60_04815), K0H60_13545.
5. From the product of step 3: Glyoxylate + L-Glutamate <=> 2-Oxoglutarate + Glycine. Glycine + 2-Oxoglutarate <=> Glyoxylate + L-Glutamate (R00372, EC 2.6.1.44). Catalysed by alanine-glyoxylate transaminase / serine-glyoxylate transaminase / serine-pyruvate transaminase: K0H60_02095.
  Alternative to step 5: Glyoxylate => Glycine. L-Alanine + Glyoxylate <=> Pyruvate + Glycine (R00369, EC 2.6.1.44). Catalysed by alanine-glyoxylate transaminase / serine-glyoxylate transaminase / serine-pyruvate transaminase: K0H60_02095.
6. Glycine <=> L-Serine. 5,10-Methylenetetrahydrofolate + Glycine + H2O <=> Tetrahydrofolate + L-Serine (R00945, EC 2.1.2.1). Catalysed by glycine hydroxymethyltransferase: K0H60_05835.
7. L-Serine + Glyoxylate <=> Hydroxypyruvate + Glycine (R00588, EC 2.6.1.45). Catalysed by alanine-glyoxylate transaminase / serine-glyoxylate transaminase / serine-pyruvate transaminase: K0H60_02095.
8. Hydroxypyruvate <=> D-Glycerate. D-Glycerate + NAD+ <=> Hydroxypyruvate + NADH + H+ (R01388, EC 1.1.1.29). Catalysed by glycerate dehydrogenase: K0H60_16060.
9. D-Glycerate <=> 3-Phospho-D-glycerate. Reaction R01514. No gene is listed for this step.
10. From the product of step 7: Glycine <=> Ammonia. Glycine + Tetrahydrofolate + NAD+ <=> 5,10-Methylenetetrahydrofolate + Ammonia + CO2 + NADH + H+ (R01221, EC 1.4.1.27). Catalysed by glycine cleavage system P protein (glycine dehydrogenase): gcvP (K0H60_17535); dihydrolipoyl dehydrogenase: lpdA (K0H60_02485); glycine cleavage system T protein (aminomethyltransferase): gcvT (K0H60_17545); glycine cleavage system H protein: gcvH (K0H60_17540).

[Siroheme biosynthesis, glutamyl-tRNA => siroheme (module M00846, partly present)]
1. L-Glutamyl-tRNA(Glu) <=> (S)-4-Amino-5-oxopentanoate. Reaction R04109 (hemA), as in step 2 of module M00121.
2. (S)-4-Amino-5-oxopentanoate <=> 5-Aminolevulinate. Reaction R02272 (hemL), as in step 3 of module M00121.
3. 5-Aminolevulinate <=> Porphobilinogen. Reaction R00036 (hemB), as in step 4 of module M00121.
4. Porphobilinogen <=> Hydroxymethylbilane. Reaction R00084 (hemC), as in step 5 of module M00121.
5. Hydroxymethylbilane <=> Uroporphyrinogen III. Reaction R03165 (K0H60_02270), as in step 6 of module M00121.
6. Uroporphyrinogen III <=> Precorrin 2. 2 S-Adenosyl-L-methionine + Uroporphyrinogen III <=> 2 S-Adenosyl-L-homocysteine + Precorrin 2 (R03194, EC 2.1.1.107). Catalysed by uroporphyrin-III C-methyltransferase: cobA (K0H60_04585); uroporphyrin-III C-methyltransferase: K0H60_02265.
7. Precorrin 2 <=> Sirohydrochlorin. Precorrin 2 + NAD+ <=> Sirohydrochlorin + NADH + H+ (R03947, EC 1.3.1.76). Catalysed by precorrin-2 dehydrogenase: K0H60_07525.
8. Sirohydrochlorin <=> Siroheme. Reaction R02864. No gene is listed for this step.

[Pantothenate biosynthesis, valine/L-aspartate => pantothenate (module M00119, partly present)]
1. L-Valine <=> 3-Methyl-2-oxobutanoic acid. Reaction R01214 (K0H60_19195), as in step 5 of module M00019.
2. 3-Methyl-2-oxobutanoic acid <=> 2-Dehydropantoate. 5,10-Methylenetetrahydrofolate + 3-Methyl-2-oxobutanoic acid + H2O <=> Tetrahydrofolate + 2-Dehydropantoate (R01226, EC 2.1.2.11). Catalysed by 3-methyl-2-oxobutanoate hydroxymethyltransferase: panB (K0H60_17060).
3. 2-Dehydropantoate <=> (R)-Pantoate. (R)-Pantoate + NADP+ <=> 2-Dehydropantoate + NADPH + H+ (R02472, EC 1.1.1.169). Catalysed by 2-dehydropantoate 2-reductase: K0H60_04190.
4. New starting compound: L-Aspartate <=> beta-Alanine. L-Aspartate <=> beta-Alanine + CO2 (R00489, EC 4.1.1.11). Catalysed by aspartate 1-decarboxylase: panP (K0H60_13560).
5. (R)-Pantoate + beta-Alanine <=> Pantothenate. ATP + (R)-Pantoate + beta-Alanine <=> AMP + Diphosphate + Pantothenate (R02473, EC 6.3.2.1). Catalysed by pantoate--beta-alanine ligase: panC (K0H60_17065).

[Ornithine-ammonia cycle (module M00978, partly present)]
1. Ammonia <=> L-Glutamine. ATP + L-Glutamate + Ammonia <=> ADP + Orthophosphate + L-Glutamine (R00253, EC 6.3.1.2). Catalysed by glutamine synthetase: glnA (K0H60_01820), K0H60_15510.
2. L-Glutamine <=> Carbamoyl phosphate. 2 ATP + L-Glutamine + HCO3- + H2O <=> 2 ADP + Orthophosphate + L-Glutamate + Carbamoyl phosphate (R00575, EC 6.3.5.5). Catalysed by carbamoyl-phosphate synthase large subunit: carB (K0H60_05115); carbamoyl-phosphate synthase small subunit: carA (K0H60_05110).
3. Carbamoyl phosphate <=> L-Citrulline. Carbamoyl phosphate + L-Ornithine <=> Orthophosphate + L-Citrulline (R01398, EC 2.1.3.3). Catalysed by ornithine carbamoyltransferase: K0H60_19485.
4. L-Citrulline <=> N-(L-Arginino)succinate. ATP + L-Citrulline + L-Aspartate <=> AMP + Diphosphate + N-(L-Arginino)succinate (R01954, EC 6.3.4.5). Catalysed by argininosuccinate synthase: K0H60_19480.
5. N-(L-Arginino)succinate <=> L-Arginine. N-(L-Arginino)succinate <=> Fumarate + L-Arginine (R01086, EC 4.3.2.1). Catalysed by argininosuccinate lyase: argH (K0H60_19475).
6. L-Arginine <=> CO2 + Ammonia. Reaction R13308. No gene is listed for this step.

[Trehalose biosynthesis, D-glucose-1P => trehalose (module M00565, partly present)]
1. D-Glucose 1-phosphate <=> ADP-glucose. ATP + D-Glucose 1-phosphate <=> Diphosphate + ADP-glucose (R00948, EC 2.7.7.27). Catalysed by glucose-1-phosphate adenylyltransferase: glgC (K0H60_14740).
2. ADP-glucose <=> Amylose. ADP-glucose + Amylose <=> ADP + Amylose (R02421, EC 2.4.1.21). Catalysed by starch synthase: K0H60_14735.
3. Amylose <=> Starch (R02110, EC 2.4.1.18). Catalysed by 1,4-alpha-glucan branching enzyme: glgB (K0H60_14755).
4. Starch <=> Maltodextrin. Starch + n H2O <=> (n+1) Maltodextrin (R11261, EC 3.2.1.68). Catalysed by isoamylase: glgX (K0H60_14750).
5. Maltodextrin <=> 1-alpha-D-[(1->4)-alpha-D-Glucosyl](n-1)-alpha-D-glucopyranoside. Reaction R01824. No gene is listed for this step.
6. 1-alpha-D-[(1->4)-alpha-D-Glucosyl](n-1)-alpha-D-glucopyranoside <=> alpha,alpha-Trehalose. Reaction R11256. No gene is listed for this step.

[C10-C20 isoprenoid biosynthesis, bacteria (module M00364, partly present)]
1. Dimethylallyl diphosphate + Isopentenyl diphosphate <=> Geranyl diphosphate. Dimethylallyl diphosphate + Isopentenyl diphosphate <=> Diphosphate + Geranyl diphosphate (R01658, EC 2.5.1.1). Catalysed by farnesyl diphosphate synthase: ispA (K0H60_14615).
2. Geranyl diphosphate + Isopentenyl diphosphate <=> trans,trans-Farnesyl diphosphate. Geranyl diphosphate + Isopentenyl diphosphate <=> Diphosphate + trans,trans-Farnesyl diphosphate (R02003, EC 2.5.1.10). Catalysed by farnesyl diphosphate synthase: ispA.
3. trans,trans-Farnesyl diphosphate + Isopentenyl diphosphate <=> Geranylgeranyl diphosphate. Reaction R02061. No gene is listed for this step.

[Further reactions]
  3-Oxo-OPC8-CoA <=> OPC6-CoA. OPC6-CoA + Acetyl-CoA <=> CoA + 3-Oxo-OPC8-CoA (R07891, EC 2.3.1.16). Catalysed by acetyl-CoA acyltransferase: fadA (K0H60_00315), fadI (K0H60_07620).
  3-Oxo-OPC6-CoA <=> OPC4-CoA. OPC4-CoA + Acetyl-CoA <=> CoA + 3-Oxo-OPC6-CoA (R07895, EC 2.3.1.16). Catalysed by acetyl-CoA acyltransferase: fadA, fadI.
  3-Oxo-OPC4-CoA <=> (+)-7-Isojasmonic acid CoA. (+)-7-Isojasmonic acid CoA + Acetyl-CoA <=> CoA + 3-Oxo-OPC4-CoA (R07899, EC 2.3.1.16). Catalysed by acetyl-CoA acyltransferase: fadA, fadI.
  Acetyl-CoA <=> Acetoacetyl-CoA. 2 Acetyl-CoA <=> CoA + Acetoacetyl-CoA (R00238, EC 2.3.1.16, 2.3.1.9). Catalysed by acetyl-CoA C-acetyltransferase: K0H60_13960; acetyl-CoA acyltransferase: fadA, fadI.
  trans-Anhydromevalonate 5-phosphate <=> Isopentenyl phosphate. trans-Anhydromevalonate 5-phosphate <=> Isopentenyl phosphate + CO2 (R12895, EC 4.1.1.126). Catalysed by flavin prenyltransferase: K0H60_04250.
  D-Mannose 6-phosphate <=> D-Mannose 1-phosphate (R01818, EC 5.4.2.8). Catalysed by phosphomannomutase: K0H60_13670.
  Anthraniloyl-CoA <=> 2-Methylquinolin-4-ol. Anthraniloyl-CoA + 2 Malonyl-CoA <=> 2-Methylquinolin-4-ol + 3 CO2 + 3 CoA (R12049, EC 2.3.1.-). Catalysed by acyl carrier protein: K0H60_02010, K0H60_02015, acpP (K0H60_12920).
  Indoleglycerol phosphate <=> Indole. Indoleglycerol phosphate <=> Indole + D-Glyceraldehyde 3-phosphate (R02340, EC 4.2.1.20). Catalysed by tryptophan synthase alpha chain: trpA; tryptophan synthase beta chain: trpB.
  L-Methionine <=> S-Adenosyl-L-methionine. Orthophosphate + Diphosphate + S-Adenosyl-L-methionine <=> ATP + L-Methionine + H2O (R00177, EC 2.5.1.6). Catalysed by S-adenosylmethionine synthetase: metK (K0H60_16810), K0H60_18565.
  L-Tryptophan <=> 7-Chloro-L-tryptophan. L-Tryptophan + FADH2 + Cl- + Oxygen + H+ <=> 7-Chloro-L-tryptophan + FAD + 2 H2O (R09570, EC 1.14.19.9). Catalysed by tryptophan 7-halogenase: K0H60_15620.
  Prephenate <=> L-Arogenate. Oxaloacetate + L-Arogenate <=> L-Aspartate + Prephenate (R01731, EC 2.6.1.57). Catalysed by aromatic-amino-acid transaminase: K0H60_10655.
  L-Arogenate <=> L-Phenylalanine. L-Arogenate <=> L-Phenylalanine + H2O + CO2 (R00691, EC 4.2.1.51). Catalysed by chorismate mutase / prephenate dehydratase: K0H60_15065.
  Cadaverine => N-Hydroxycadaverine. Cadaverine + FADH2 + Oxygen <=> N-Hydroxycadaverine + FAD + H2O (R13598, EC 1.14.13.-). Catalysed by putrescine/cadaverine/1,3-diaminopropane N-hydroxylase: K0H60_07870.
  L-Glutamate + L-Cysteine => gamma-L-Glutamyl-L-cysteine. ATP + L-Glutamate + L-Cysteine <=> ADP + Orthophosphate + gamma-L-Glutamyl-L-cysteine (R00894, EC 6.3.2.2). Catalysed by glutamate---cysteine ligase: gshA (K0H60_15815).
  trans,trans-Farnesyl diphosphate <=> di-trans,poly-cis-Undecaprenyl diphosphate. trans,trans-Farnesyl diphosphate + 8 Isopentenyl diphosphate <=> di-trans,poly-cis-Undecaprenyl diphosphate + 8 Diphosphate (R06447, EC 2.5.1.31). Catalysed by undecaprenyl diphosphate synthase: uppS (K0H60_14155).
  trans,trans-Farnesyl diphosphate <=> all-trans-Octaprenyl diphosphate. trans,trans-Farnesyl diphosphate + 5 Isopentenyl diphosphate <=> all-trans-Octaprenyl diphosphate + 5 Diphosphate (R09248, EC 2.5.1.90). Catalysed by octaprenyl-diphosphate synthase: ispB (K0H60_16155).
  Acyl-carrier protein + Malonyl-CoA <=> Malonyl-[acyl-carrier protein]. Malonyl-CoA + Acyl-carrier protein <=> CoA + Malonyl-[acyl-carrier protein] (R01626, EC 2.3.1.39). Catalysed by [acyl-carrier-protein] S-malonyltransferase: fabD (K0H60_12930).
  Acetyl-CoA <=> Malonyl-CoA. ATP + Acetyl-CoA + HCO3- <=> ADP + Orthophosphate + Malonyl-CoA (R00742, EC 6.4.1.2). Catalysed by acetyl-CoA carboxylase biotin carboxyl carrier protein: accB (K0H60_02865).
  Acetate <=> Acetyl-CoA. ATP + Acetate + CoA <=> AMP + Diphosphate + Acetyl-CoA (R00235, EC 6.2.1.1). Catalysed by acetyl-CoA synthetase: acs (K0H60_12720).
  Propanoyl-CoA + Acetyl-CoA <=> 2-Methylacetoacetyl-CoA. Propanoyl-CoA + Acetyl-CoA <=> CoA + 2-Methylacetoacetyl-CoA (R00927, EC 2.3.1.16). Catalysed by acetyl-CoA acyltransferase: fadA, fadI.
  Acetaldehyde <=> Acetate. Acetaldehyde + NADP+ + H2O <=> Acetate + NADPH + H+ (R00711, EC 1.2.1.-). Catalysed by aldehyde dehydrogenase: K0H60_01565.
  Malonyl-CoA <=> Dodecanoyl-[acyl-carrier protein]. Malonyl-CoA + Acetyl-CoA <=> Dodecanoyl-[acyl-carrier protein] (R11671). Catalysed by 3-oxoacyl-[acyl-carrier protein] reductase: K0H60_01945, fabG (K0H60_12925), K0H60_13930; [acyl-carrier-protein] S-malonyltransferase: fabD.
  L-Aspartate <=> Oxaloacetate. L-Aspartate + 2-Oxoglutarate <=> Oxaloacetate + L-Glutamate (R00355, EC 2.6.1.1). Catalysed by aspartate aminotransferase: K0H60_10025.
  Oxaloacetate <=> Phosphoenolpyruvate. ATP + Oxaloacetate <=> ADP + Phosphoenolpyruvate + CO2 (R00341, EC 4.1.1.49). Catalysed by phosphoenolpyruvate carboxykinase (ATP): K0H60_00990.
  Pyruvate <=> Phosphoenolpyruvate. ATP + Pyruvate + H2O <=> AMP + Phosphoenolpyruvate + Orthophosphate (R00199, EC 2.7.9.2). Catalysed by pyruvate, water dikinase: ppsA (K0H60_09005).
  Pyruvate <=> Phosphoenolpyruvate. ATP + Pyruvate <=> ADP + Phosphoenolpyruvate (R00200, EC 2.7.1.40). Catalysed by pyruvate kinase: pyk (K0H60_10810).
  Pyruvate <=> Acetyl-CoA. Pyruvate + CoA + NAD+ <=> Acetyl-CoA + CO2 + NADH + H+ (R00209, EC 1.2.1.104). Catalysed by pyruvate dehydrogenase E1 component: aceE (K0H60_02475); dihydrolipoyl dehydrogenase: lpdA; pyruvate dehydrogenase E2 component (dihydrolipoyllysine-residue acetyltransferase): aceF (K0H60_02480).
  4-Coumarate <=> 4-Hydroxystyrene. 4-Coumarate <=> 4-Hydroxystyrene + CO2 (R02952, EC 4.1.1.102). Catalysed by flavin prenyltransferase: K0H60_04250.
  Sinapyl alcohol <=> Syringyl lignin (R03919, EC 1.11.1.21). Catalysed by catalase-peroxidase: katG (K0H60_01850), katG (K0H60_17790).
  L-Tyrosine <=> 3-(4-Hydroxyphenyl)pyruvate. L-Tyrosine + 2-Oxoglutarate <=> 3-(4-Hydroxyphenyl)pyruvate + L-Glutamate (R00734, EC 2.6.1.1, 2.6.1.57, 2.6.1.9). Catalysed by aspartate aminotransferase: K0H60_10025; histidinol-phosphate aminotransferase: hisC; aromatic-amino-acid transaminase: K0H60_10655.
  Coniferyl alcohol <=> Guaiacyl lignin (R02596, EC 1.11.1.21). Catalysed by catalase-peroxidase: katG.
  4-Coumaryl alcohol <=> p-Hydroxyphenyl lignin (R04007, EC 1.11.1.21). Catalysed by catalase-peroxidase: katG.
  Dimethylallyl diphosphate <=> tRNA containing 6-isopentenyladenosine. Dimethylallyl diphosphate + tRNA adenine <=> Diphosphate + tRNA containing 6-isopentenyladenosine (R01122, EC 2.5.1.75). Catalysed by tRNA dimethylallyltransferase: miaA (K0H60_03290).
  Dimethylallyl diphosphate <=> 1-Hydroxy-2-methyl-2-butenyl 4-diphosphate. Dimethylallyl diphosphate + 2 Oxidized ferredoxin + H2O <=> 1-Hydroxy-2-methyl-2-butenyl 4-diphosphate + 2 Reduced ferredoxin + 2 H+ (R08210, EC 1.17.7.4). Catalysed by 4-hydroxy-3-methylbut-2-en-1-yl diphosphate reductase: ispH.
  Menaquinone <=> Menaquinol. Menaquinone + H+ + NADH <=> Menaquinol + NAD+ (R02964, EC 1.6.5.2). Catalysed by NAD(P)H dehydrogenase (quinone): K0H60_00645.
  Phylloquinol <=> Phylloquinone. Phylloquinone + NADH + H+ <=> Phylloquinol + NAD+ (R03816, EC 1.6.5.2). Catalysed by NAD(P)H dehydrogenase (quinone): K0H60_00645.
  L-Valine <=> 3-Methyl-2-oxobutanoic acid. L-Valine + Pyruvate <=> 3-Methyl-2-oxobutanoic acid + L-Alanine (R01215, EC 2.6.1.66). Catalysed by alanine-synthesizing transaminase: K0H60_10770.
  L-Valine <=> 3-Methyl-2-oxobutanoic acid. L-Valine + H2O + NAD+ <=> 3-Methyl-2-oxobutanoic acid + Ammonia + NADH + H+ (R01434, EC 1.4.1.9). Catalysed by leucine dehydrogenase: K0H60_09035.
  L-Isoleucine <=> (S)-3-Methyl-2-oxopentanoic acid. L-Isoleucine + NAD+ + H2O <=> (S)-3-Methyl-2-oxopentanoic acid + Ammonia + NADH + H+ (R02196, EC 1.4.1.9). Catalysed by leucine dehydrogenase: K0H60_09035.
  2-Oxoglutarate <=> Succinyl-CoA. 2-Oxoglutarate + CoA + NAD+ <=> Succinyl-CoA + CO2 + NADH + H+ (R08549, EC 1.2.1.105). Catalysed by 2-oxoglutarate dehydrogenase E1 component: sucA (K0H60_08875); dihydrolipoyl dehydrogenase: lpdA; 2-oxoglutarate dehydrogenase E2 component (dihydrolipoamide succinyltransferase): odhB (K0H60_08880).
  L-Glutamate <=> 2-Oxoglutarate. 2 L-Glutamate + NADP+ <=> L-Glutamine + 2-Oxoglutarate + NADPH + H+ (R00114, EC 1.4.1.13). Catalysed by glutamate synthase (NADPH) large chain: gltB (K0H60_15270); glutamate synthase (NADPH) small chain: K0H60_15275.
  L-Glutamate <=> L-Glutamyl 5-phosphate. ATP + L-Glutamate <=> ADP + L-Glutamyl 5-phosphate (R00239, EC 2.7.2.11). Catalysed by glutamate 5-kinase: proB (K0H60_05045), proB (K0H60_20255).
  L-Glutamate <=> N-Acetyl-L-glutamate. Acetyl-CoA + L-Glutamate <=> CoA + N-Acetyl-L-glutamate (R00259, EC 2.3.1.1). Catalysed by amino-acid N-acetyltransferase: argA (K0H60_18910).
  N-Acetyl-L-glutamate <=> N-Acetyl-L-glutamate 5-phosphate. ATP + N-Acetyl-L-glutamate <=> ADP + N-Acetyl-L-glutamate 5-phosphate (R02649, EC 2.7.2.8). Catalysed by acetylglutamate kinase: argB (K0H60_19490).
  Uroporphyrinogen I <=> Coproporphyrinogen I. Uroporphyrinogen I <=> Coproporphyrinogen I + 4 CO2 (R04972, EC 4.1.1.37). Catalysed by uroporphyrinogen decarboxylase: hemE.
  Heme <=> Heme O. Heme + H2O + trans,trans-Farnesyl diphosphate <=> Heme O + Diphosphate (R07411, EC 2.5.1.141). Catalysed by heme o synthase: cyoE (K0H60_19970), cyoE (K0H60_20130).
  Heme O <=> Heme A. Heme O + H2O + 2 Acceptor <=> Heme A + 2 Reduced acceptor (R07412, EC 1.17.99.9). Catalysed by heme a synthase: K0H60_19965.
  Heme <=> Biliverdin-IX-delta. Heme + 3 Reduced acceptor + 3 Oxygen <=> Biliverdin-IX-delta + CO + Fe2+ + 3 Acceptor + 3 H2O (R11816, EC 1.14.99.58). Catalysed by heme oxygenase (biliverdin-IX-beta and delta-forming): hutZ (K0H60_16220).
  3-Phospho-D-glycerate <=> 3-Phospho-D-glyceroyl phosphate. ATP + 3-Phospho-D-glycerate <=> ADP + 3-Phospho-D-glyceroyl phosphate (R01512, EC 2.7.2.3). Catalysed by phosphoglycerate kinase: K0H60_16795.
  3-Phospho-D-glycerate <=> 3-Phosphonooxypyruvate. 3-Phospho-D-glycerate + NAD+ <=> 3-Phosphonooxypyruvate + NADH + H+ (R01513, EC 1.1.1.95). Catalysed by D-3-phosphoglycerate dehydrogenase / 2-oxoglutarate reductase: serA (K0H60_17100).
  L-Serine <=> Pyruvate. L-Serine <=> Pyruvate + Ammonia (R00220, EC 4.3.1.17, 4.3.1.19). Catalysed by L-serine dehydratase: K0H60_11455; threonine dehydratase: ilvA (K0H60_02090).
  L-Serine <=> O-Phospho-L-serine. O-Phospho-L-serine + H2O <=> L-Serine + Orthophosphate (R00582, EC 3.1.3.3). Catalysed by phosphoserine phosphatase: serB (K0H60_05560).
  O-Phospho-L-serine <=> 3-Phosphonooxypyruvate. O-Phospho-L-serine + 2-Oxoglutarate <=> 3-Phosphonooxypyruvate + L-Glutamate (R04173, EC 2.6.1.52). Catalysed by phosphoserine aminotransferase: serC (K0H60_10020).
  L-Cystathionine <=> L-Homocysteine. L-Cystathionine + H2O <=> L-Homocysteine + Ammonia + Pyruvate (R01286, EC 4.4.1.13). Catalysed by cysteine-S-conjugate beta-lyase: K0H60_11850.
  L-Homocysteine <=> L-Methionine. 5-Methyltetrahydrofolate + L-Homocysteine <=> Tetrahydrofolate + L-Methionine (R00946, EC 2.1.1.13). Catalysed by 5-methyltetrahydrofolate--homocysteine methyltransferase: metH (K0H60_16470).
  2-(2'-Methylthio)ethylmalic acid <=> 3-(2'-Methylthio)ethylmalic acid (R08620, EC 4.2.1.170). Catalysed by 3-isopropylmalate/(R)-2-methylmalate dehydratase large subunit: leuC.
  2-Oxo-5-methylthiopentanoic acid <=> Homomethionine. 2-Oxo-5-methylthiopentanoic acid + L-Amino acid <=> Homomethionine + 2-Oxo acid (R08622, EC 2.6.1.-). Catalysed by branched-chain amino acid aminotransferase: K0H60_19195.
  L-Homocysteine <=> L-Methionine. 5-Methyltetrahydropteroyltri-L-glutamate + L-Homocysteine <=> Tetrahydropteroyltri-L-glutamate + L-Methionine (R04405, EC 2.1.1.14). Catalysed by 5-methyltetrahydropteroyltriglutamate--homocysteine methyltransferase: metE (K0H60_17400).
  D-Glycerate <=> 2-Phospho-D-glycerate. D-Glycerate + ATP <=> 2-Phospho-D-glycerate + ADP (R08572, EC 2.7.1.165). Catalysed by glycerate 2-kinase: K0H60_13555.
  2-Phospho-D-glycerate <=> Phosphoenolpyruvate. 2-Phospho-D-glycerate <=> Phosphoenolpyruvate + H2O (R00658, EC 4.2.1.11). Catalysed by enolase 1/2/3: eno (K0H60_05945).
  2-Phospho-D-glycerate <=> 3-Phospho-D-glycerate (R01518, EC 5.4.2.12). Catalysed by 2,3-bisphosphoglycerate-independent phosphoglycerate mutase: gpmM (K0H60_00475).
  Ammonia <=> L-Glutamine. L-Glutamine + H2O <=> L-Glutamate + Ammonia (R00256, EC 3.5.1.2, 6.3.5.5). Catalysed by glutaminase: glsB (K0H60_06345); carbamoyl-phosphate synthase large subunit: carB; carbamoyl-phosphate synthase small subunit: carA.
  L-Proline <=> (S)-1-Pyrroline-5-carboxylate. L-Proline + NAD+ <=> (S)-1-Pyrroline-5-carboxylate + NADH + H+ (R01248, EC 1.5.1.2). Catalysed by pyrroline-5-carboxylate reductase: proC (K0H60_06390).
  L-Proline <=> (S)-1-Pyrroline-5-carboxylate. L-Proline + NADP+ <=> (S)-1-Pyrroline-5-carboxylate + NADPH + H+ (R01251, EC 1.5.1.2). Catalysed by pyrroline-5-carboxylate reductase: proC.
